Cardiolipin Biosynthesis CL(a-13:0/i-20:0/a-13:0/i-14:0) (SMP0047862, PW048768)

Organism: Homo sapiens
Category: Disease

Reactions:
1. NADH + Dihydroxyacetone phosphate + Hydrogen Ion => NAD + Glycerol 3-phosphate; catalysed by Glycerol-3-phosphate dehydrogenase [NAD(+)], cytoplasmic (GPD1)
2. Anteisotridecanoyl-CoA + Glycerol 3-phosphate => Coenzyme A + LPA(a-13:0/0:0); catalysed by Glycerol-3-phosphate acyltransferase 1, mitochondrial (GPAM)
3. LPA(a-13:0/0:0) + Isoeicosanoyl-CoA => Coenzyme A + PA(a-13:0/i-20:0); catalysed by 1-acyl-sn-glycerol-3-phosphate acyltransferase epsilon (AGPAT5)
4. Cytidine triphosphate + PA(a-13:0/i-20:0) => CDP-DG(a-13:0/i-20:0) + Pyrophosphate; catalysed by Phosphatidate cytidylyltransferase 2 (CDS2); EC 2.7.7.41
5. CDP-DG(a-13:0/i-20:0) + Glycerol 3-phosphate => Cytidine monophosphate + PGP(a-13:0/i-20:0); catalysed by CDP-diacylglycerol--glycerol-3-phosphate 3-phosphatidyltransferase, mitochondrial (PGS1); EC 2.7.8.5
6. Water + PGP(a-13:0/i-20:0) => PG(a-13:0/i-20:0) + Phosphate; catalysed by Phosphatidylglycerophosphatase and protein-tyrosine phosphatase 1 (PTPMT1)
7. PG(a-13:0/i-20:0) + CDP-DG(a-13:0/i-14:0) => Cytidine monophosphate + CL(a-13:0/i-20:0/a-13:0/i-14:0); catalysed by Cardiolipin synthase (CRLS1)

Linked pathways:
Glycolysis via Dihydroxyacetone phosphate

Proteins:
Phosphatidate cytidylyltransferase 2 (CDS2, O95674); Cardiolipin synthase (CRLS1, Q9UJA2); CDP-diacylglycerol--glycerol-3-phosphate 3-phosphatidyltransferase, mitochondrial (PGS1, Q32NB8); Glycerol-3-phosphate acyltransferase 1, mitochondrial (GPAM, Q9HCL2); Glycerol-3-phosphate dehydrogenase [NAD(+)], cytoplasmic (GPD1, P21695); Phosphatidylglycerophosphatase and protein-tyrosine phosphatase 1 (PTPMT1, Q8WUK0); 1-acyl-sn-glycerol-3-phosphate acyltransferase epsilon (AGPAT5, Q9NUQ2)

Metabolites:
Anteisotridecanoyl-CoA; CDP-DG(a-13:0/i-14:0); CDP-DG(a-13:0/i-20:0); CL(a-13:0/i-20:0/a-13:0/i-14:0); Coenzyme A; Cytidine monophosphate; Cytidine triphosphate; Dihydroxyacetone phosphate; Glycerol 3-phosphate; Hydrogen Ion; Isoeicosanoyl-CoA; LPA(a-13:0/0:0); NAD; NADH; PA(a-13:0/i-20:0); PG(a-13:0/i-20:0); PGP(a-13:0/i-20:0); Phosphate; Pyrophosphate; Water

Summary:
Cardiolipin (CL) is an important component of the inner mitochondrial membrane where it constitutes about 20% of the total lipid composition. It is essential for the optimal function of numerous enzymes that are involved in mitochondrial energy metabolism. (Wikipedia) Cardiolipin biosynthesis occurs mainly in the mitochondria, but there also exists an alternative synthesis route for CDP-diacylglycerol that takes place in the endoplasmic reticulum. This second route may supplement this pathway. All membrane-localized enzymes are coloured dark green in the image. First, dihydroxyacetone phosphate (or glycerone phosphate) from glycolysis is used by the cytosolic enzyme glycerol-3-phosphate dehydrogenase [NAD(+)] to synthesize sn-glycerol 3-phosphate. Second, the mitochondrial outer membrane enzyme glycerol-3-phosphate acyltransferase esterifies an acyl-group to the sn-1 position of sn-glycerol 3-phosphate to form 1-acyl-sn-glycerol 3-phosphate (lysophosphatidic acid or LPA). Third, the enzyme 1-acyl-sn-glycerol-3-phosphate acyltransferase converts LPA into phosphatidic acid (PA or 1,2-diacyl-sn-glycerol 3-phosphate) by esterifying an acyl-group to the sn-2 position of the glycerol backbone. PA is then transferred to the inner mitochondrial membrane to continue cardiolipin synthesis. Fourth, magnesium-dependent phosphatidate cytidylyltransferase catalyzes the conversion of PA into CDP-diacylglycerol. Fifth, CDP-diacylglycerol--glycerol-3-phosphate 3-phosphatidyltransferase synthesizes phosphatidylglycerophosphate (PGP). Sixth, phosphatidylglycerophosphatase and protein-tyrosine phosphatase dephosphorylates PGP to form phosphatidylglycerol (PG). Last, cardiolipin synthase catalyzes the synthesis of cardiolipin by transferring a phosphatidyl group from a second CDP-diacylglycerol to PG. It requires a divalent metal cation cofactor. Newly synthesized cardiolipins undergo remodeling, a process carried out by the enzyme tafazzin. A mutated tafazzin gene disrupts this post-synthetic remodeling and causes Barth syndrome (BTHS), an X-linked human disease (PMID: 16973164). BTHS patients seem to lack acyl specificity and consequently, many potential cardiolipin species can exist (PMID: 16226238).

References:
PMID 16678169, PMID 21173190, PMID 22409430, PMID 18238778, PMID 16460752, PMID 24549054, PMID 7772607, PMID 14702039, PMID 17974005